Metabolic pathways - Bacillus anthracis CDC 684 (part 4 of 8)
KEGG pathway bah01100
Organism: Bacillus anthracis CDC 684 (Prokaryotes > Bacteria > Bacilli > Bacillus)
Genes are placed on KEGG's reference pathway by orthology. The organism may not use every step.

Thiamine salvage pathway, HMP/HET => TMP (module M00899, complete in this genome)
(3) 4-Amino-2-methyl-5-(phosphooxymethyl)pyrimidine <=> 4-Amino-5-hydroxymethyl-2-methylpyrimidine diphosphate. ATP + 4-Amino-2-methyl-5-(phosphooxymethyl)pyrimidine <=> ADP + 4-Amino-5-hydroxymethyl-2-methylpyrimidine diphosphate (R04509, EC 2.7.4.7). Catalysed by hydroxymethylpyrimidine/phosphomethylpyrimidine kinase: thiD1.
(4) 4-Amino-5-hydroxymethyl-2-methylpyrimidine diphosphate + 4-Methyl-5-(2-phosphooxyethyl)thiazole <=> Thiamin monophosphate. 4-Amino-5-hydroxymethyl-2-methylpyrimidine diphosphate + 4-Methyl-5-(2-phosphooxyethyl)thiazole <=> Diphosphate + Thiamin monophosphate (R03223, EC 2.5.1.3). Catalysed by thiamine-phosphate pyrophosphorylase: thiE (BAMEG_0443).

C10-C20 isoprenoid biosynthesis, bacteria (module M00364, complete in this genome)
(1) Dimethylallyl diphosphate + Isopentenyl diphosphate <=> Geranyl diphosphate. Dimethylallyl diphosphate + Isopentenyl diphosphate <=> Diphosphate + Geranyl diphosphate (R01658, EC 2.5.1.1). Catalysed by geranylgeranyl diphosphate synthase, type II: ispA (BAMEG_4437).
(2) Geranyl diphosphate + Isopentenyl diphosphate <=> trans,trans-Farnesyl diphosphate. Geranyl diphosphate + Isopentenyl diphosphate <=> Diphosphate + trans,trans-Farnesyl diphosphate (R02003, EC 2.5.1.10). Catalysed by geranylgeranyl diphosphate synthase, type II: ispA.
(3) trans,trans-Farnesyl diphosphate + Isopentenyl diphosphate <=> Geranylgeranyl diphosphate. trans,trans-Farnesyl diphosphate + Isopentenyl diphosphate <=> Diphosphate + Geranylgeranyl diphosphate (R02061, EC 2.5.1.29). Catalysed by geranylgeranyl diphosphate synthase, type II: ispA.

Proline biosynthesis, glutamate => proline (module M00015, complete in this genome)
(1) L-Glutamate <=> L-Glutamyl 5-phosphate. ATP + L-Glutamate <=> ADP + L-Glutamyl 5-phosphate (R00239, EC 2.7.2.11). Catalysed by glutamate 5-kinase: proB (BAMEG_1611).
(2) L-Glutamyl 5-phosphate <=> L-Glutamate 5-semialdehyde. L-Glutamate 5-semialdehyde + Orthophosphate + NADP+ <=> L-Glutamyl 5-phosphate + NADPH + H+ (R03313, EC 1.2.1.41). Catalysed by glutamate-5-semialdehyde dehydrogenase: proA (BAMEG_1612).
(3) L-Glutamate 5-semialdehyde <=> (S)-1-Pyrroline-5-carboxylate. L-Glutamate 5-semialdehyde <=> (S)-1-Pyrroline-5-carboxylate + H2O (R03314). Non-enzymatic.
(4) (S)-1-Pyrroline-5-carboxylate <=> L-Proline. Reaction R01251 (BAMEG_0231, proC2, proC1, proC3), as in step 3 of module M00972.

Pyruvate oxidation, pyruvate => acetyl-CoA (module M00307, complete in this genome)
(1) Pyruvate + Thiamin diphosphate => 2-(alpha-Hydroxyethyl)thiamine diphosphate. Pyruvate + Thiamin diphosphate <=> 2-(alpha-Hydroxyethyl)thiamine diphosphate + CO2 (R00014, EC 1.2.4.1, 2.2.1.6). Catalysed by pyruvate dehydrogenase E1 component subunit alpha: pdhA (BAMEG_4225); pyruvate dehydrogenase E1 component subunit beta: pdhB (BAMEG_4224); acetolactate synthase I/II/III large subunit: ilvB2, ilvB, alsS; acetolactate synthase I/III small subunit: BAMEG_2741, ilvN.
(2) 2-(alpha-Hydroxyethyl)thiamine diphosphate + Enzyme N6-(lipoyl)lysine <=> [Dihydrolipoyllysine-residue acetyltransferase] S-acetyldihydrolipoyllysine + Thiamin diphosphate (R03270, EC 1.2.4.1). Catalysed by pyruvate dehydrogenase E1 component subunit alpha: pdhA; pyruvate dehydrogenase E1 component subunit beta: pdhB.
(3) [Dihydrolipoyllysine-residue acetyltransferase] S-acetyldihydrolipoyllysine => Acetyl-CoA + Enzyme N6-(dihydrolipoyl)lysine. Acetyl-CoA + Enzyme N6-(dihydrolipoyl)lysine <=> CoA + [Dihydrolipoyllysine-residue acetyltransferase] S-acetyldihydrolipoyllysine (R02569, EC 2.3.1.12). Catalysed by pyruvate dehydrogenase E2 component (dihydrolipoyllysine-residue acetyltransferase): acoC (BAMEG_1822), pdhC (BAMEG_4223).
Alternative to steps 1-3: Pyruvate <=> Acetyl-CoA. Pyruvate + CoA + NAD+ <=> Acetyl-CoA + CO2 + NADH + H+ (R00209, EC 1.2.1.104). Catalysed by pyruvate dehydrogenase E1 component subunit alpha: pdhA; pyruvate dehydrogenase E1 component subunit beta: pdhB; dihydrolipoyl dehydrogenase: acoL, pdhD, bfmbC; pyruvate dehydrogenase E2 component (dihydrolipoyllysine-residue acetyltransferase): acoC, pdhC. Alternatively: 2 Reduced ferredoxin + Acetyl-CoA + CO2 + 2 H+ <=> 2 Oxidized ferredoxin + Pyruvate + CoA (R01196, EC 1.2.7.11). Catalysed by 2-oxoglutarate/2-oxoacid ferredoxin oxidoreductase subunit alpha: BAMEG_0721; 2-oxoglutarate/2-oxoacid ferredoxin oxidoreductase subunit beta: BAMEG_0722.
(4) Enzyme N6-(dihydrolipoyl)lysine <=> Enzyme N6-(lipoyl)lysine. Reaction R07618 (acoL, pdhD, bfmbC), as in step 6 of module M00009.

Phosphatidylethanolamine (PE) biosynthesis, PA => PS => PE (module M00093, complete in this genome)
(1) Phosphatidate <=> CDP-diacylglycerol. CTP + Phosphatidate <=> Diphosphate + CDP-diacylglycerol (R01799, EC 2.7.7.41). Catalysed by phosphatidate cytidylyltransferase: cdsA (BAMEG_0672).
(2) CDP-diacylglycerol <=> Phosphatidylserine. CDP-diacylglycerol + L-Serine <=> CMP + Phosphatidylserine (R01800, EC 2.7.8.8). Catalysed by CDP-diacylglycerol---serine O-phosphatidyltransferase: BAMEG_3159, pssA (BAMEG_3610).
(3) Phosphatidylserine <=> Phosphatidylethanolamine. Phosphatidylserine <=> Phosphatidylethanolamine + CO2 (R02055, EC 4.1.1.65). Catalysed by phosphatidylserine decarboxylase: psd (BAMEG_4601).

Arginine biosynthesis, ornithine => arginine (module M00844, complete in this genome)
(1) Carbamoyl phosphate + L-Ornithine <=> L-Citrulline. Carbamoyl phosphate + L-Ornithine <=> Orthophosphate + L-Citrulline (R01398, EC 2.1.3.3). Catalysed by ornithine carbamoyltransferase: argF (BAMEG_4390).
(2) L-Citrulline + L-Aspartate <=> N-(L-Arginino)succinate. ATP + L-Citrulline + L-Aspartate <=> AMP + Diphosphate + N-(L-Arginino)succinate (R01954, EC 6.3.4.5). Catalysed by argininosuccinate synthase: argG (BAMEG_4912).
(3) N-(L-Arginino)succinate <=> L-Arginine + Fumarate. N-(L-Arginino)succinate <=> Fumarate + L-Arginine (R01086, EC 4.3.2.1). Catalysed by argininosuccinate lyase: argH1 (BAMEG_1028), argH2 (BAMEG_4911).

Kanosamine biosynthesis, glucose-6P => kanosamine (module M00877, complete in this genome)
(1) D-Glucose 6-phosphate <=> 3-Dehydro-D-glucose 6-phosphate. D-Glucose 6-phosphate + NAD+ <=> 3-Dehydro-D-glucose 6-phosphate + NADH + H+ (R10519, EC 1.1.1.361). Catalysed by glucose-6-phosphate 3-dehydrogenase: BAMEG_1341.
(2) 3-Dehydro-D-glucose 6-phosphate <=> Kanosamine 6-phosphate. Kanosamine 6-phosphate + 2-Oxoglutarate <=> 3-Dehydro-D-glucose 6-phosphate + L-Glutamate (R10698, EC 2.6.1.104). Catalysed by 3-dehydro-glucose-6-phosphate---glutamate transaminase: BAMEG_1338, BAMEG_1339.
(3) Kanosamine 6-phosphate <=> Kanosamine. Kanosamine 6-phosphate + H2O <=> Kanosamine + Orthophosphate (R10547, EC 3.1.3.92). Catalysed by kanosamine-6-phosphate phosphatase: BAMEG_1340.

Lipoic acid biosynthesis, animals and bacteria, octanoyl-ACP => dihydrolipoyl-H => dihydrolipoyl-E2 (module M00883, complete in this genome)
(1) Octanoyl-[acp] <=> [Glycine cleavage system H]-N6-octanoyl-L-lysine. Octanoyl-[acp] + Glycine cleavage system H <=> [Glycine cleavage system H]-N6-octanoyl-L-lysine + Acyl-carrier protein (R12428, EC 2.3.1.181). Catalysed by lipoyl(octanoyl) transferase: BAMEG_4466.
(2) [Glycine cleavage system H]-N6-octanoyl-L-lysine <=> Dihydrolipoylprotein. [Glycine cleavage system H]-N6-octanoyl-L-lysine + [Fe-S] cluster scaffold protein carrying a [4Fe-4S]2+ cluster + 2 S-Adenosyl-L-methionine + 2 Reduced [2Fe-2S] ferredoxin + 8 H+ <=> Dihydrolipoylprotein + [Fe-S] cluster scaffold protein + 2 Hydrogen sulfide + 4 Fe2+ + 2 L-Methionine + 2 5'-Deoxyadenosine + 2 Oxidized [2Fe-2S] ferredoxin (R12424, EC 2.8.1.8). Catalysed by lipoyl synthase: lipA (BAMEG_5262).
(3) Dihydrolipoylprotein <=> Enzyme N6-(dihydrolipoyl)lysine. Dihydrolipoylprotein + Lipoyl-carrier protein E2 <=> Glycine cleavage system H + Enzyme N6-(dihydrolipoyl)lysine (R12432, EC 2.3.1.204). Catalysed by lipoyl-[GcvH]:protein N-lipoyltransferase: BAMEG_5680.

Cysteine biosynthesis, serine => cysteine (module M00021, complete in this genome)
(1) L-Serine <=> O-Acetyl-L-serine. L-Serine + Acetyl-CoA <=> O-Acetyl-L-serine + CoA (R00586, EC 2.3.1.30). Catalysed by serine O-acetyltransferase: cysE (BAMEG_0104).
(2) O-Acetyl-L-serine + Hydrogen sulfide <=> L-Cysteine. O-Acetyl-L-serine + Hydrogen sulfide <=> L-Cysteine + Acetate (R00897, EC 2.5.1.47). Catalysed by cysteine synthase: cysK1 (BAMEG_0080), cysK2 (BAMEG_2759).

GABA biosynthesis, eukaryotes, putrescine => GABA (module M00135, complete in this genome)
(1) Putrescine <=> N-Acetylputrescine. Reaction R01156. No gene is listed for this step.
(2) N-Acetylputrescine <=> N4-Acetylaminobutanal. N-Acetylputrescine + H2O + Oxygen <=> N4-Acetylaminobutanal + Ammonia + Hydrogen peroxide (R04025, EC 1.4.3.4). Catalysed by monoamine oxidase: BAMEG_2568, BAMEG_2666.
(3) N4-Acetylaminobutanal <=> 4-Acetamidobutanoate. N4-Acetylaminobutanal + NAD+ + H2O <=> 4-Acetamidobutanoate + NADH + H+ (R05050, EC 1.2.1.3). Catalysed by aldehyde dehydrogenase (NAD+): dhaS (BAMEG_1021), BAMEG_1765, BAMEG_3300.
(4) 4-Acetamidobutanoate <=> 4-Aminobutanoate. Reaction R01987. No gene is listed for this step.

Phosphate acetyltransferase-acetate kinase pathway, acetyl-CoA => acetate (module M00579, complete in this genome)
(1) Acetyl-CoA <=> Acetyl phosphate. Acetyl-CoA + Orthophosphate <=> CoA + Acetyl phosphate (R00230, EC 2.3.1.8). Catalysed by phosphate acetyltransferase: pta (BAMEG_5681).
(2) Acetyl phosphate <=> Acetate. ATP + Acetate <=> ADP + Acetyl phosphate (R00315, EC 2.7.2.1). Catalysed by acetate kinase: ackA (BAMEG_4920).

UDP-ManNAcA biosynthesis, UDP-GlcNAc => UDP-ManNAcA (module M01014, complete in this genome)
(1) UDP-N-acetyl-alpha-D-glucosamine <=> UDP-N-acetyl-D-mannosamine (R00420, EC 5.1.3.14). Catalysed by UDP-N-acetylglucosamine 2-epimerase (non-hydrolysing): BAMEG_5483, BAMEG_5555.
(2) UDP-N-acetyl-D-mannosamine <=> UDP-N-acetyl-D-mannosaminouronate. UDP-N-acetyl-D-mannosamine + 2 NAD+ + H2O <=> UDP-N-acetyl-D-mannosaminouronate + 2 NADH + 2 H+ (R03317, EC 1.1.1.336). Catalysed by UDP-N-acetyl-D-mannosaminuronic acid dehydrogenase: BAMEG_5558.

beta-Oxidation (module M00087, partly present)
(1) Palmitoyl-CoA <=> trans-Hexadec-2-enoyl-CoA. Reaction R01279. No gene is listed for this step.
(2) trans-Hexadec-2-enoyl-CoA <=> (S)-3-Hydroxyhexadecanoyl-CoA. (S)-3-Hydroxyhexadecanoyl-CoA <=> trans-Hexadec-2-enoyl-CoA + H2O (R04738, EC 4.2.1.17). Catalysed by enoyl-CoA hydratase: BAMEG_4795.
(3) (S)-3-Hydroxyhexadecanoyl-CoA <=> 3-Oxopalmitoyl-CoA. (S)-3-Hydroxyhexadecanoyl-CoA + NAD+ <=> 3-Oxopalmitoyl-CoA + NADH + H+ (R04737, EC 1.1.1.35). Catalysed by 3-hydroxyacyl-CoA dehydrogenase: BAMEG_5303.
(4) 3-Oxopalmitoyl-CoA <=> Tetradecanoyl-CoA + Acetyl-CoA. Tetradecanoyl-CoA + Acetyl-CoA <=> CoA + 3-Oxopalmitoyl-CoA (R03991, EC 2.3.1.16). Catalysed by acetyl-CoA acyltransferase: BAMEG_5302.
(5) Tetradecanoyl-CoA <=> trans-Tetradec-2-enoyl-CoA. Reaction R03990. No gene is listed for this step.
(6) trans-Tetradec-2-enoyl-CoA <=> (S)-3-Hydroxytetradecanoyl-CoA. (S)-3-Hydroxytetradecanoyl-CoA <=> trans-Tetradec-2-enoyl-CoA + H2O (R04740, EC 4.2.1.17). Catalysed by enoyl-CoA hydratase: BAMEG_4795.
(7) (S)-3-Hydroxytetradecanoyl-CoA <=> 3-Oxotetradecanoyl-CoA. (S)-3-Hydroxytetradecanoyl-CoA + NAD+ <=> 3-Oxotetradecanoyl-CoA + NADH (R04739, EC 1.1.1.35). Catalysed by 3-hydroxyacyl-CoA dehydrogenase: BAMEG_5303.
(8) 3-Oxotetradecanoyl-CoA <=> Lauroyl-CoA + Acetyl-CoA. Lauroyl-CoA + Acetyl-CoA <=> CoA + 3-Oxotetradecanoyl-CoA (R03858, EC 2.3.1.16). Catalysed by acetyl-CoA acyltransferase: BAMEG_5302.
(9) Lauroyl-CoA <=> 2-trans-Dodecenoyl-CoA. Reaction R03857. No gene is listed for this step.
(10) 2-trans-Dodecenoyl-CoA <=> (S)-3-Hydroxydodecanoyl-CoA. (S)-3-Hydroxydodecanoyl-CoA <=> 2-trans-Dodecenoyl-CoA + H2O (R04170, EC 4.2.1.17). Catalysed by enoyl-CoA hydratase: BAMEG_4795.
(11) (S)-3-Hydroxydodecanoyl-CoA <=> 3-Oxododecanoyl-CoA. (S)-3-Hydroxydodecanoyl-CoA + NAD+ <=> 3-Oxododecanoyl-CoA + NADH + H+ (R04741, EC 1.1.1.35). Catalysed by 3-hydroxyacyl-CoA dehydrogenase: BAMEG_5303.
(12) 3-Oxododecanoyl-CoA <=> Decanoyl-CoA + Acetyl-CoA. Decanoyl-CoA + Acetyl-CoA <=> CoA + 3-Oxododecanoyl-CoA (R04742, EC 2.3.1.16). Catalysed by acetyl-CoA acyltransferase: BAMEG_5302.
(13) Decanoyl-CoA <=> trans-Dec-2-enoyl-CoA. Reaction R04754. No gene is listed for this step.
(14) trans-Dec-2-enoyl-CoA <=> (S)-Hydroxydecanoyl-CoA. (S)-Hydroxydecanoyl-CoA <=> trans-Dec-2-enoyl-CoA + H2O (R04744, EC 4.2.1.17). Catalysed by enoyl-CoA hydratase: BAMEG_4795.
(15) (S)-Hydroxydecanoyl-CoA <=> 3-Oxodecanoyl-CoA. (S)-Hydroxydecanoyl-CoA + NAD+ <=> 3-Oxodecanoyl-CoA + NADH + H+ (R04743, EC 1.1.1.35). Catalysed by 3-hydroxyacyl-CoA dehydrogenase: BAMEG_5303.
(16) 3-Oxodecanoyl-CoA <=> Octanoyl-CoA + Acetyl-CoA. Octanoyl-CoA + Acetyl-CoA <=> CoA + 3-Oxodecanoyl-CoA (R03778, EC 2.3.1.16). Catalysed by acetyl-CoA acyltransferase: BAMEG_5302.
(17) Octanoyl-CoA <=> trans-Oct-2-enoyl-CoA. Reaction R03777. No gene is listed for this step.
(18) trans-Oct-2-enoyl-CoA <=> (S)-3-Hydroxyoctanoyl-CoA. (S)-3-Hydroxyoctanoyl-CoA <=> trans-Oct-2-enoyl-CoA + H2O (R04746, EC 4.2.1.17). Catalysed by enoyl-CoA hydratase: BAMEG_4795.
(19) (S)-3-Hydroxyoctanoyl-CoA <=> 3-Oxooctanoyl-CoA. (S)-3-Hydroxyoctanoyl-CoA + NAD+ <=> 3-Oxooctanoyl-CoA + NADH + H+ (R04745, EC 1.1.1.35). Catalysed by 3-hydroxyacyl-CoA dehydrogenase: BAMEG_5303.
(20) 3-Oxooctanoyl-CoA <=> Hexanoyl-CoA + Acetyl-CoA. Hexanoyl-CoA + Acetyl-CoA <=> CoA + 3-Oxooctanoyl-CoA (R04747, EC 2.3.1.16). Catalysed by acetyl-CoA acyltransferase: BAMEG_5302.
(21) Hexanoyl-CoA <=> trans-Hex-2-enoyl-CoA. Hexanoyl-CoA + FAD <=> trans-Hex-2-enoyl-CoA + FADH2 (R04751, EC 1.3.8.1). Catalysed by butyryl-CoA dehydrogenase: BAMEG_5630.
(22) trans-Hex-2-enoyl-CoA <=> (S)-Hydroxyhexanoyl-CoA. Reaction R04749. No gene is listed for this step.
(23) (S)-Hydroxyhexanoyl-CoA <=> 3-Oxohexanoyl-CoA. (S)-Hydroxyhexanoyl-CoA + NAD+ <=> 3-Oxohexanoyl-CoA + NADH + H+ (R04748, EC 1.1.1.35). Catalysed by 3-hydroxyacyl-CoA dehydrogenase: BAMEG_5303.
(24) 3-Oxohexanoyl-CoA <=> Butanoyl-CoA + Acetyl-CoA. Acetyl-CoA + Butanoyl-CoA <=> CoA + 3-Oxohexanoyl-CoA (R01177, EC 2.3.1.16, 2.3.1.9). Catalysed by acetyl-CoA C-acetyltransferase: BAMEG_0946, BAMEG_4280, BAMEG_5633; acetyl-CoA acyltransferase: BAMEG_5302.
(25) Butanoyl-CoA <=> Crotonoyl-CoA. Butanoyl-CoA + FAD <=> FADH2 + Crotonoyl-CoA (R01175, EC 1.3.8.1). Catalysed by butyryl-CoA dehydrogenase: BAMEG_5630.
(26) Crotonoyl-CoA <=> (S)-3-Hydroxybutanoyl-CoA. (S)-3-Hydroxybutanoyl-CoA <=> Crotonoyl-CoA + H2O (R03026, EC 4.2.1.150, 4.2.1.17). Catalysed by short-chain-enoyl-CoA hydratase: BAMEG_2049; enoyl-CoA hydratase: BAMEG_4795.
(27) (S)-3-Hydroxybutanoyl-CoA <=> Acetoacetyl-CoA. (S)-3-Hydroxybutanoyl-CoA + NAD+ <=> Acetoacetyl-CoA + NADH + H+ (R01975, EC 1.1.1.35). Catalysed by 3-hydroxyacyl-CoA dehydrogenase: BAMEG_5303.
(28) Acetoacetyl-CoA <=> Acetyl-CoA. 2 Acetyl-CoA <=> CoA + Acetoacetyl-CoA (R00238, EC 2.3.1.16, 2.3.1.9). Catalysed by acetyl-CoA C-acetyltransferase: BAMEG_0946, BAMEG_4280, BAMEG_5633; acetyl-CoA acyltransferase: BAMEG_5302.

Heme biosynthesis, plants and bacteria, glutamate => heme (module M00121, partly present)
(1) L-Glutamate <=> L-Glutamyl-tRNA(Glu). tRNA(Glu) + L-Glutamate + ATP <=> L-Glutamyl-tRNA(Glu) + Diphosphate + AMP (R05578, EC 6.1.1.24). Catalysed by nondiscriminating glutamyl-tRNA synthetase: gltX (BAMEG_0103).
(2) L-Glutamyl-tRNA(Glu) <=> (S)-4-Amino-5-oxopentanoate. Reaction R04109 (hemA), as in step 1 of module M00926.
(3) (S)-4-Amino-5-oxopentanoate <=> 5-Aminolevulinate. Reaction R02272 (hemL1, hemL2), as in step 2 of module M00926.
(4) 5-Aminolevulinate <=> Porphobilinogen. Reaction R00036 (hemB), as in step 3 of module M00926.
(5) Porphobilinogen <=> Hydroxymethylbilane. Reaction R00084 (hemC), as in step 4 of module M00926.
(6) Hydroxymethylbilane <=> Uroporphyrinogen III. Reaction R03165 (hemD, BAMEG_2448), as in step 5 of module M00926.
(7) Uroporphyrinogen III <=> Coproporphyrinogen III. Reaction R03197 (hemE), as in step 6 of module M00926.
(8) Coproporphyrinogen III <=> Protoporphyrinogen IX. Coproporphyrinogen III + 2 S-Adenosyl-L-methionine <=> Protoporphyrinogen IX + 2 CO2 + 2 L-Methionine + 2 5'-Deoxyadenosine (R06895, EC 1.3.98.3). Catalysed by oxygen-independent coproporphyrinogen III oxidase: BAMEG_3685, hemN (BAMEG_4579).
(9) Protoporphyrinogen IX <=> Protoporphyrin. Protoporphyrinogen IX + 3 Oxygen <=> Protoporphyrin + 3 Hydrogen peroxide (R03222, EC 1.3.3.4). Catalysed by protoporphyrinogen/coproporphyrinogen III oxidase: hemY2, hemY1.
(10) Protoporphyrin <=> Heme. Protoporphyrin + Fe2+ <=> Heme + 2 H+ (R00310, EC 4.98.1.1). Catalysed by protoporphyrin/coproporphyrin ferrochelatase: hemH2, hemH1.

Lysine biosynthesis, succinyl-DAP pathway, aspartate => lysine (module M00016, partly present)
(1) L-Aspartate <=> 4-Phospho-L-aspartate. Reaction R00480 (dapG2, dapG1), as in step 1 of module M00525.
(2) 4-Phospho-L-aspartate <=> L-Aspartate 4-semialdehyde. Reaction R02291 (asd2, asd1), as in step 2 of module M00525.
(3) L-Aspartate 4-semialdehyde <=> (2S,4S)-4-Hydroxy-2,3,4,5-tetrahydrodipicolinate. Reaction R10147 (dapA2, dapA1), as in step 3 of module M00525.
(4) (2S,4S)-4-Hydroxy-2,3,4,5-tetrahydrodipicolinate <=> 2,3,4,5-Tetrahydrodipicolinate. Reaction R04198 (dapB), as in step 4 of module M00525. Alternatively: Reaction R04199 (dapB), as in step 4 of module M00525.
(5) 2,3,4,5-Tetrahydrodipicolinate <=> N-Succinyl-2-L-amino-6-oxoheptanedioate. Reaction R04365. No gene is listed for this step.
(6) N-Succinyl-2-L-amino-6-oxoheptanedioate <=> N-Succinyl-LL-2,6-diaminoheptanedioate. N-Succinyl-LL-2,6-diaminoheptanedioate + 2-Oxoglutarate <=> N-Succinyl-2-L-amino-6-oxoheptanedioate + L-Glutamate (R04475, EC 2.6.1.17). Catalysed by acetylornithine/N-succinyldiaminopimelate aminotransferase: BAMEG_1579, argD.
(7) N-Succinyl-LL-2,6-diaminoheptanedioate <=> LL-2,6-Diaminoheptanedioate. N-Succinyl-LL-2,6-diaminoheptanedioate + H2O <=> Succinate + LL-2,6-Diaminoheptanedioate (R02734, EC 3.5.1.18). Catalysed by succinyl-diaminopimelate desuccinylase: BAMEG_4986.
(8) LL-2,6-Diaminoheptanedioate <=> meso-2,6-Diaminoheptanedioate. Reaction R02735 (dapF), as in step 8 of module M00525.
(9) meso-2,6-Diaminoheptanedioate <=> L-Lysine. Reaction R00451 (lysA), as in step 9 of module M00525.

Thiamine biosynthesis, prokaryotes, AIR (+ DXP/glycine) => TMP/TPP (module M00895, partly present)
(1) Sulfur-carrier protein <=> Adenylyl-[sulfur-carrier protein]. Sulfur-carrier protein + ATP <=> Adenylyl-[sulfur-carrier protein] + Diphosphate (R07459, EC 2.7.7.73). Catalysed by sulfur carrier protein ThiS adenylyltransferase: BAMEG_3826.
(2) Adenylyl-[sulfur-carrier protein] <=> Thiocarboxy-[sulfur-carrier protein]. [Enzyme]-S-sulfanylcysteine + Adenylyl-[sulfur-carrier protein] + Reduced acceptor <=> AMP + Thiocarboxy-[sulfur-carrier protein] + [Enzyme]-cysteine + Acceptor (R07461, EC 2.8.1.4). Catalysed by tRNA uracil 4-sulfurtransferase: thiI (BAMEG_4930).
(3) New starting compound: Glycine <=> Iminoglycine. Glycine + Oxygen <=> Iminoglycine + Hydrogen peroxide (R07463, EC 1.4.3.19). Catalysed by glycine oxidase: thiO (BAMEG_3829).
(4) 1-Deoxy-D-xylulose 5-phosphate + Iminoglycine + Thiocarboxy-[sulfur-carrier protein] <=> 2-[(2R,5Z)-2-Carboxy-4-methylthiazol-5(2H)-ylidene]ethyl phosphate. 1-Deoxy-D-xylulose 5-phosphate + Iminoglycine + Thiocarboxy-[sulfur-carrier protein] <=> 2-[(2R,5Z)-2-Carboxy-4-methylthiazol-5(2H)-ylidene]ethyl phosphate + Sulfur-carrier protein + 2 H2O (R10247, EC 2.8.1.10). Catalysed by thiazole synthase: thiG (BAMEG_3827).
(5) 2-[(2R,5Z)-2-Carboxy-4-methylthiazol-5(2H)-ylidene]ethyl phosphate <=> 2-(2-Carboxy-4-methylthiazol-5-yl)ethyl phosphate (R09977, EC 5.3.99.10). Catalysed by thiazole tautomerase (transcriptional regulator TenI): tenI (BAMEG_3830).
(6) New starting compound: Aminoimidazole ribotide <=> 4-Amino-2-methyl-5-(phosphooxymethyl)pyrimidine. Aminoimidazole ribotide + S-Adenosyl-L-methionine <=> 4-Amino-2-methyl-5-(phosphooxymethyl)pyrimidine + 5'-Deoxyadenosine + L-Methionine + Formate + CO (R03472, EC 4.1.99.17). Catalysed by phosphomethylpyrimidine synthase: thiC (BAMEG_5511).
(7) 4-Amino-2-methyl-5-(phosphooxymethyl)pyrimidine <=> 4-Amino-5-hydroxymethyl-2-methylpyrimidine diphosphate. Reaction R04509 (thiD1), as in step 3 of module M00899.
(8) 4-Amino-5-hydroxymethyl-2-methylpyrimidine diphosphate + 2-(2-Carboxy-4-methylthiazol-5-yl)ethyl phosphate <=> Thiamin monophosphate. 4-Amino-5-hydroxymethyl-2-methylpyrimidine diphosphate + 2-(2-Carboxy-4-methylthiazol-5-yl)ethyl phosphate <=> Thiamin monophosphate + Diphosphate + CO2 (R10712, EC 2.5.1.3). Catalysed by thiamine-phosphate pyrophosphorylase: thiE.
(9) Thiamin monophosphate <=> Thiamin diphosphate. Reaction R00617. No gene is listed for this step.

De novo pyrimidine biosynthesis, glutamine (+ PRPP) => UMP (module M00051, partly present)
(1) L-Glutamine <=> Carbamoyl phosphate. 2 ATP + L-Glutamine + HCO3- + H2O <=> 2 ADP + Orthophosphate + L-Glutamate + Carbamoyl phosphate (R00575, EC 6.3.5.5). Catalysed by carbamoyl-phosphate synthase large subunit: carB (BAMEG_0606); carbamoyl-phosphate synthase small subunit: BAMEG_0605.
(2) Carbamoyl phosphate <=> N-Carbamoyl-L-aspartate. Carbamoyl phosphate + L-Aspartate <=> Orthophosphate + N-Carbamoyl-L-aspartate (R01397, EC 2.1.3.2). Catalysed by aspartate carbamoyltransferase catalytic subunit: pyrB (BAMEG_0603).
(3) N-Carbamoyl-L-aspartate <=> (S)-Dihydroorotate. (S)-Dihydroorotate + H2O <=> N-Carbamoyl-L-aspartate (R01993, EC 3.5.2.3). Catalysed by dihydroorotase: pyrC (BAMEG_0604), BAMEG_5135.
(4) (S)-Dihydroorotate <=> Orotate. (S)-Dihydroorotate + NAD+ <=> Orotate + H+ + NADH (R01869, EC 1.3.1.14). Catalysed by dihydroorotate dehydrogenase electron transfer subunit: pyrK (BAMEG_0607); dihydroorotate dehydrogenase (NAD+) catalytic subunit: pyrD (BAMEG_0608).
(5) Orotate + 5-Phospho-alpha-D-ribose 1-diphosphate <=> Orotidine 5'-phosphate. Orotidine 5'-phosphate + Diphosphate <=> Orotate + 5-Phospho-alpha-D-ribose 1-diphosphate (R01870, EC 2.4.2.10). Catalysed by orotate phosphoribosyltransferase: pyrE (BAMEG_0610).
(6) Orotidine 5'-phosphate <=> UMP. Orotidine 5'-phosphate <=> UMP + CO2 (R00965, EC 4.1.1.23). Catalysed by orotidine-5'-phosphate decarboxylase: pyrF (BAMEG_0609).

Leucine degradation, leucine => acetoacetate + acetyl-CoA (module M00036, partly present)
(1) L-Leucine <=> 4-Methyl-2-oxopentanoate. L-Leucine + 2-Oxoglutarate <=> 4-Methyl-2-oxopentanoate + L-Glutamate (R01090, EC 2.6.1.42). Catalysed by branched-chain amino acid aminotransferase: ilvE2, ilvE1.
(2) 4-Methyl-2-oxopentanoate + Enzyme N6-(lipoyl)lysine => [Dihydrolipoyllysine-residue (2-methylpropanoyl)transferase] S-(3-methylbutanoyl)dihydrolipoyllysine. 4-Methyl-2-oxopentanoate + Thiamin diphosphate <=> 3-Methyl-1-hydroxybutyl-ThPP + CO2 (R07601, EC 1.2.4.4). Catalysed by 2-oxoisovalerate dehydrogenase E1 component subunit alpha: bfmbAa (BAMEG_4421); 2-oxoisovalerate dehydrogenase E1 component subunit beta: bfmbAb (BAMEG_4420). Then: 3-Methyl-1-hydroxybutyl-ThPP + Enzyme N6-(lipoyl)lysine <=> [Dihydrolipoyllysine-residue (2-methylpropanoyl)transferase] S-(3-methylbutanoyl)dihydrolipoyllysine + Thiamin diphosphate (R07602, EC 1.2.4.4). Catalysed by 2-oxoisovalerate dehydrogenase E1 component subunit alpha: bfmbAa; 2-oxoisovalerate dehydrogenase E1 component subunit beta: bfmbAb.
(3) [Dihydrolipoyllysine-residue (2-methylpropanoyl)transferase] S-(3-methylbutanoyl)dihydrolipoyllysine <=> 3-Methylbutanoyl-CoA + Enzyme N6-(dihydrolipoyl)lysine. 3-Methylbutanoyl-CoA + Enzyme N6-(dihydrolipoyl)lysine <=> CoA + [Dihydrolipoyllysine-residue (2-methylpropanoyl)transferase] S-(3-methylbutanoyl)dihydrolipoyllysine (R04097, EC 2.3.1.168). Catalysed by 2-oxoisovalerate dehydrogenase E2 component (dihydrolipoyl transacylase): bfmbB (BAMEG_4419).
(4) Enzyme N6-(dihydrolipoyl)lysine <=> Enzyme N6-(lipoyl)lysine. Reaction R07618 (acoL, pdhD, bfmbC), as in step 6 of module M00009.
(5) From the product of step 3: 3-Methylbutanoyl-CoA <=> 3-Methylcrotonyl-CoA. Reaction R04095. No gene is listed for this step.
(6) 3-Methylcrotonyl-CoA <=> 3-Methylglutaconyl-CoA. Reaction R04138. No gene is listed for this step.
(7) 3-Methylglutaconyl-CoA <=> (S)-3-Hydroxy-3-methylglutaryl-CoA. Reaction R02085. No gene is listed for this step.
(8) (S)-3-Hydroxy-3-methylglutaryl-CoA <=> Acetoacetate. (S)-3-Hydroxy-3-methylglutaryl-CoA <=> Acetyl-CoA + Acetoacetate (R01360, EC 4.1.3.4). Catalysed by hydroxymethylglutaryl-CoA lyase: mvaB (BAMEG_2050).

NAD biosynthesis, tryptophan => quinolinate => NAD (module M00912, partly present)
(1) L-Tryptophan <=> L-Formylkynurenine. L-Tryptophan + Oxygen <=> L-Formylkynurenine (R00678, EC 1.13.11.11). Catalysed by tryptophan 2,3-dioxygenase: kynA (BAMEG_1844).
(2) L-Formylkynurenine <=> L-Kynurenine. L-Formylkynurenine + H2O <=> Formate + L-Kynurenine (R01959, EC 3.5.1.9). Catalysed by arylformamidase: kynB (BAMEG_1843).
(3) L-Kynurenine <=> 3-Hydroxy-L-kynurenine. Reaction R01960. No gene is listed for this step.
(4) 3-Hydroxy-L-kynurenine <=> 3-Hydroxyanthranilate. 3-Hydroxy-L-kynurenine + H2O <=> 3-Hydroxyanthranilate + L-Alanine (R02668, EC 3.7.1.3). Catalysed by kynureninase: kynU (BAMEG_1842).
(5) 3-Hydroxyanthranilate <=> 2-Amino-3-carboxymuconate semialdehyde. Reaction R02665. No gene is listed for this step.
(6) 2-Amino-3-carboxymuconate semialdehyde <=> Quinolinate. Quinolinate + H2O <=> 2-Amino-3-carboxymuconate semialdehyde (R04293). Non-enzymatic.
(7) Quinolinate <=> Nicotinate D-ribonucleotide. Reaction R03348 (nadC), as in step 3 of module M00115.
(8) Nicotinate D-ribonucleotide <=> Deamino-NAD+. Reaction R03005 (nadD), as in step 4 of module M00115.
(9) Deamino-NAD+ <=> NAD+. Reaction R00189 (nadE), as in step 5 of module M00115.

Assimilatory sulfate reduction, sulfate => H2S (module M00176, partly present)
(1) Sulfate <=> Adenylyl sulfate. ATP + Sulfate <=> Diphosphate + Adenylyl sulfate (R00529, EC 2.7.7.4). Catalysed by sulfate adenylyltransferase: sat (BAMEG_3151).
(2) Adenylyl sulfate <=> 3'-Phosphoadenylyl sulfate. ATP + Adenylyl sulfate <=> ADP + 3'-Phosphoadenylyl sulfate (R00509, EC 2.7.1.25). Catalysed by adenylylsulfate kinase: cysC (BAMEG_3150).
(3) 3'-Phosphoadenylyl sulfate <=> Sulfite. Thioredoxin + 3'-Phosphoadenylyl sulfate <=> Thioredoxin disulfide + Sulfite + Adenosine 3',5'-bisphosphate (R02021, EC 1.8.4.8). Catalysed by phosphoadenosine phosphosulfate reductase: cysH (BAMEG_3152).
(4) Sulfite <=> Hydrogen sulfide. Hydrogen sulfide + 3 NADP+ + 3 H2O <=> Sulfite + 3 NADPH + 3 H+ (R00858, EC 1.8.1.2). Catalysed by sulfite reductase (NADPH) flavoprotein alpha-component: BAMEG_5040.

Assimilatory nitrate reduction, nitrate => ammonia (module M00531, partly present)
(1) Nitrate <=> Nitrite. Nitrite + Acceptor + H2O <=> Nitrate + Reduced acceptor (R00798, EC 1.7.99.-). Catalysed by nitrate reductase / nitrite oxidoreductase, alpha subunit: narG (BAMEG_2466); nitrate reductase / nitrite oxidoreductase, beta subunit: narH (BAMEG_2465); nitrate reductase gamma subunit: narI (BAMEG_2463).
(2) Nitrite <=> Ammonia. Ammonia + 2 H2O + 6 Oxidized ferredoxin <=> Nitrite + 6 Reduced ferredoxin + 6 H+ (R00790, EC 1.7.7.1). Catalysed by ferredoxin-nitrite reductase: BAMEG_3149. Alternatively: Ammonia + 3 NAD+ + 2 H2O <=> Nitrite + 3 NADH + 3 H+ (R00787, EC 1.7.1.4). Catalysed by nitrite reductase [NAD(P)H] small subunit: nirD (BAMEG_2447); nitrite reductase [NAD(P)H] large subunit: nirB (BAMEG_2446). Alternatively: Ammonia + 3 NADP+ + 2 H2O <=> Nitrite + 3 NADPH + 3 H+ (R00789, EC 1.7.1.4). Catalysed by nitrite reductase [NAD(P)H] small subunit: nirD; nitrite reductase [NAD(P)H] large subunit: nirB.

Adenine ribonucleotide degradation, AMP => Urate (module M00958, partly present)
(1) AMP <=> IMP. Reaction R00181. No gene is listed for this step.
(2) IMP <=> Inosine. IMP + H2O <=> Inosine + Orthophosphate (R01126, EC 3.1.3.5). Catalysed by 5'-nucleotidase: BAMEG_4361; 5'-nucleotidase / UDP-sugar diphosphatase: BAMEG_1448.
(3) From the substrate of step 1: AMP <=> Adenosine. AMP + H2O <=> Adenosine + Orthophosphate (R00183, EC 3.1.3.5). Catalysed by 5'-nucleotidase: BAMEG_4361; 5'-nucleotidase / UDP-sugar diphosphatase: BAMEG_1448.
(4) Adenosine <=> Inosine. Adenosine + H2O <=> Inosine + Ammonia (R01560, EC 3.5.4.4). Catalysed by purine-nucleoside/S-methyl-5'-thioadenosine phosphorylase / adenosine deaminase: BAMEG_0587.
(5) Inosine <=> Hypoxanthine. Inosine + Orthophosphate <=> Hypoxanthine + alpha-D-Ribose 1-phosphate (R01863, EC 2.4.2.1). Catalysed by purine-nucleoside phosphorylase: BAMEG_4347; purine-nucleoside phosphorylase: deoD (BAMEG_3111); purine-nucleoside/S-methyl-5'-thioadenosine phosphorylase / adenosine deaminase: BAMEG_0587.
(6) Hypoxanthine <=> Xanthine. Reaction R01768 or R01769. No gene is listed for this step.
(7) Xanthine <=> Urate. Reaction R02103 or R02107. No gene is listed for this step.

GABA (gamma-Aminobutyrate) shunt (module M00027, partly present)
(1) L-Glutamate <=> 4-Aminobutanoate. Reaction R00261. No gene is listed for this step.
(2) 4-Aminobutanoate <=> Succinate semialdehyde. 4-Aminobutanoate + 2-Oxoglutarate <=> Succinate semialdehyde + L-Glutamate (R01648, EC 2.6.1.19). Catalysed by 4-aminobutyrate aminotransferase / (S)-3-amino-2-methylpropionate transaminase / 5-aminovalerate transaminase: gabT (BAMEG_0384).
(3) Succinate semialdehyde <=> Succinate. Succinate semialdehyde + NAD+ + H2O <=> Succinate + NADH + H+ (R00713, EC 1.2.1.16). Catalysed by succinate-semialdehyde dehydrogenase / glutarate-semialdehyde dehydrogenase: gabD (BAMEG_0386). Alternatively: Succinate semialdehyde + NADP+ + H2O <=> Succinate + NADPH + H+ (R00714, EC 1.2.1.16, 1.2.1.79). Catalysed by succinate-semialdehyde dehydrogenase / glutarate-semialdehyde dehydrogenase: gabD.

Isoleucine biosynthesis, pyruvate => 2-oxobutanoate (module M00535, partly present)
(1) Pyruvate <=> (R)-2-Methylmalate. Reaction R07399. No gene is listed for this step.
(2) (R)-2-Methylmalate <=> 2-Methylmaleate. (R)-2-Methylmalate <=> 2-Methylmaleate + H2O (R03896, EC 4.2.1.35). Catalysed by 3-isopropylmalate/(R)-2-methylmalate dehydratase large subunit: leuC; 3-isopropylmalate/(R)-2-methylmalate dehydratase small subunit: leuD.
